Glyoxylate and dicarboxylate metabolism in an organism or community that the file does not name
Subsystem of CA2 (SystemsBioinformatics/pub-data), a genome-scale metabolic model of an organism or community that the file does not name. It holds 3 reactions and 7 genes.
The model file names no subsystems; reactions are grouped by the subsystem or pathway that their identifiers have in BiGG, VMH, KEGG or MetaCyc, so a group may be only a fragment of its pathway.

1. Glycolate oxidase, EC 1.1.3.15
   O2 + Glycolate => Hydrogen peroxide + Glyoxylate  (cytosol)
   Genes: BP2903 and BP2904 and BP2905
   Note: BioCyc: META:RXN-969
BioPath Reaction: RXN00927
MetaNetX (MNX) Equation: MNXR2764
KEGG Reaction: R00475
RHEA: 25311;25312;25313;25314
UniPathway Reaction: UCR00475;UER00912

2. Glyoxylate oxidase
   H2O + NAD+ + Glyoxylate => 2 H+ + NADH + Oxalate  (cytosol)
   Genes: BP0465 or BP2157 or BP2678 or BP3525
   Note: MetaNetX (MNX) Equation: MNXR2737

3. Serine-glyoxilate aminotransferase, EC 2.6.1.45
   L-Serine + Glyoxylate <=> Glycine + Hydroxypyruvate  (cytosol)
   Note: RHEA: 19125;19126;19127;19128
BioCyc: META:SERINE--GLYOXYLATE-AMINOTRANSFERASE-RXN;META:SERINE-GLYOXYLATE-AMINOTRANSFERASE-RXN
MetaNetX (MNX) Equation: MNXR5465
KEGG Reaction: R00588

Genes: BP0465, BP2157, BP2678, BP3525, BP2903, BP2904, BP2905